Path2Models BMID000000142163: Aminobenzoate degradation
Organism: Turneriella parva (strain ATCC BAA-1111 / DSM 21527 / NCTC 11395 / H)
4 reactions and 6 genes.
The model assigns no subsystems; reactions are grouped by the KEGG pathway of their KEGG reaction, so a group may be only a fragment of its pathway. Arrows are two-way because the pipeline did not curate directions.

1. (S)-3-Hydroxybutanoyl-CoA hydro-lyase, EC 4.2.1.-, 4.2.1.116, 4.2.1.17, 4.2.1.55
   H2O + crotonoyl-CoA(4-) ⇌ (S)-3-hydroxybutanoyl-CoA(4-)  (intracellular)
   Genes: Turpa_0400 or Turpa_2144 or Turpa_4152
   KEGG R03026

2. 4-Nitrophenyl phosphate phosphohydrolase, EC 3.1.3.1, 3.1.3.2, 3.1.3.41
   H2O + 4-nitrophenyl phosphate ⇌ H(+) + 4-nitrophenolate + phosphate  (intracellular)
   Genes: Turpa_2148
   KEGG R03024

3. Benzoyl phosphate phosphohydrolase, EC 3.6.1.7
   H2O + Benzoyl phosphate ⇌ 2 H(+) + benzoate + phosphate  (intracellular)
   Genes: Turpa_1934
   KEGG R01421

4. Acylamide aminohydrolase, EC 3.5.1.13, 3.5.1.4, 3.5.5.1
   H2O + benzamide ⇌ NH4(+) + benzoate  (intracellular)
   Genes: Turpa_1987
   KEGG R05590